2-Oxocarboxylic acid metabolism - Bartonella vinsonii subsp. berkhoffii
KEGG pathway bvn01210
Organism: Bartonella vinsonii subsp. berkhoffii (Prokaryotes > Bacteria > Alphaproteobacteria > Bartonella)
Genes are placed on KEGG's reference pathway by orthology. The organism may not use every step.
Class: Pathway map

Citrate cycle, first carbon oxidation, oxaloacetate => 2-oxoglutarate (module M00010, complete in this genome):
1) Oxaloacetate + Acetyl-CoA => Citrate. Citrate + CoA <=> Acetyl-CoA + H2O + Oxaloacetate (R00351, EC 2.3.3.1). Catalysed by citrate synthase: gltA (BVwin_03910).
2) Citrate => Isocitrate. Citrate <=> cis-Aconitate + H2O (R01325, EC 4.2.1.3). Catalysed by aconitate hydratase A / 2-methylisocitrate dehydratase: acnA (BVwin_01040). Then: Isocitrate <=> cis-Aconitate + H2O (R01900, EC 4.2.1.3). Catalysed by aconitate hydratase A / 2-methylisocitrate dehydratase: acnA. Alternatively: Citrate <=> Isocitrate (R01324, EC 4.2.1.3). Catalysed by aconitate hydratase A / 2-methylisocitrate dehydratase: acnA.
3) Isocitrate => 2-Oxoglutarate. Isocitrate + NADP+ <=> Oxalosuccinate + NADPH + H+ (R01899, EC 1.1.1.42). Catalysed by isocitrate dehydrogenase: icdA (BVwin_08810). Then: Oxalosuccinate <=> 2-Oxoglutarate + CO2 (R00268, EC 1.1.1.42). Catalysed by isocitrate dehydrogenase: icdA. Alternatively: Isocitrate + NADP+ <=> 2-Oxoglutarate + CO2 + NADPH + H+ (R00267, EC 1.1.1.42). Catalysed by isocitrate dehydrogenase: icdA.

Ornithine biosynthesis, glutamate => ornithine (module M00028, complete in this genome):
1) L-Glutamate => N-Acetyl-L-glutamate. Acetyl-CoA + L-Glutamate <=> CoA + N-Acetyl-L-glutamate (R00259, EC 2.3.1.1). Catalysed by glutamate N-acetyltransferase / amino-acid N-acetyltransferase: argJ (BVwin_01810).
2) N-Acetyl-L-glutamate => N-Acetyl-L-glutamate 5-phosphate. ATP + N-Acetyl-L-glutamate <=> ADP + N-Acetyl-L-glutamate 5-phosphate (R02649, EC 2.7.2.8). Catalysed by acetylglutamate kinase: argB (BVwin_00610).
3) N-Acetyl-L-glutamate 5-phosphate => N-Acetyl-L-glutamate 5-semialdehyde. N-Acetyl-L-glutamate 5-semialdehyde + Orthophosphate + NADP+ <=> N-Acetyl-L-glutamate 5-phosphate + NADPH + H+ (R03443, EC 1.2.1.38). Catalysed by N-acetyl-gamma-glutamyl-phosphate reductase: argC (BVwin_08180).
4) N-Acetyl-L-glutamate 5-semialdehyde => N-Acetylornithine. N-Acetylornithine + 2-Oxoglutarate <=> N-Acetyl-L-glutamate 5-semialdehyde + L-Glutamate (R02283, EC 2.6.1.11). Catalysed by acetylornithine/N-succinyldiaminopimelate aminotransferase: argD (BVwin_00970).
5) N-Acetylornithine => L-Ornithine. N-Acetylornithine + L-Glutamate <=> L-Ornithine + N-Acetyl-L-glutamate (R02282, EC 2.3.1.35). Catalysed by glutamate N-acetyltransferase / amino-acid N-acetyltransferase: argJ.

Valine/isoleucine biosynthesis, pyruvate => valine / 2-oxobutanoate => isoleucine (module M00019, partly present):
1) Pyruvate => (S)-2-Acetolactate. (S)-2-Acetolactate + CO2 <=> 2 Pyruvate (R00226, EC 2.2.1.6). Catalysed by acetolactate synthase I/II/III large subunit: ilvB (BVwin_06270).
2) (S)-2-Acetolactate <=> 3-Hydroxy-3-methyl-2-oxobutanoic acid (R05071, EC 1.1.1.86). Catalysed by ketol-acid reductoisomerase: ilvC (BVwin_06320).
3) 3-Hydroxy-3-methyl-2-oxobutanoic acid => (R)-2,3-Dihydroxy-3-methylbutanoate. (R)-2,3-Dihydroxy-3-methylbutanoate + NADP+ <=> 3-Hydroxy-3-methyl-2-oxobutanoic acid + NADPH + H+ (R04440, EC 1.1.1.86). Catalysed by ketol-acid reductoisomerase: ilvC.
- Alternative to steps 2-3: (S)-2-Acetolactate => (R)-2,3-Dihydroxy-3-methylbutanoate. (R)-2,3-Dihydroxy-3-methylbutanoate + NADP+ <=> (S)-2-Acetolactate + NADPH + H+ (R04439, EC 1.1.1.86). Catalysed by ketol-acid reductoisomerase: ilvC.
4) (R)-2,3-Dihydroxy-3-methylbutanoate => 3-Methyl-2-oxobutanoic acid. (R)-2,3-Dihydroxy-3-methylbutanoate <=> 3-Methyl-2-oxobutanoic acid + H2O (R04441, EC 4.2.1.9). Catalysed by dihydroxy-acid dehydratase: ilvD (BVwin_00890).
5) 3-Methyl-2-oxobutanoic acid <=> L-Valine. L-Valine + 2-Oxoglutarate <=> 3-Methyl-2-oxobutanoic acid + L-Glutamate (R01214, EC 2.6.1.42). Catalysed by branched-chain amino acid aminotransferase: ilvE (BVwin_08780).
6) New starting compound: 2-Oxobutanoate => (S)-2-Aceto-2-hydroxybutanoate. Pyruvate + 2-Oxobutanoate <=> (S)-2-Aceto-2-hydroxybutanoate + CO2 (R08648, EC 2.2.1.6). Catalysed by acetolactate synthase I/II/III large subunit: ilvB.
7) (S)-2-Aceto-2-hydroxybutanoate <=> (R)-3-Hydroxy-3-methyl-2-oxopentanoate (R05069, EC 1.1.1.86). Catalysed by ketol-acid reductoisomerase: ilvC.
8) (R)-3-Hydroxy-3-methyl-2-oxopentanoate => (R)-2,3-Dihydroxy-3-methylpentanoate. (R)-2,3-Dihydroxy-3-methylpentanoate + NADP+ <=> (R)-3-Hydroxy-3-methyl-2-oxopentanoate + NADPH + H+ (R05068, EC 1.1.1.86). Catalysed by ketol-acid reductoisomerase: ilvC.
9) (R)-2,3-Dihydroxy-3-methylpentanoate => (S)-3-Methyl-2-oxopentanoic acid. (R)-2,3-Dihydroxy-3-methylpentanoate <=> (S)-3-Methyl-2-oxopentanoic acid + H2O (R05070, EC 4.2.1.9). Catalysed by dihydroxy-acid dehydratase: ilvD.
10) (S)-3-Methyl-2-oxopentanoic acid <=> L-Isoleucine. L-Isoleucine + 2-Oxoglutarate <=> (S)-3-Methyl-2-oxopentanoic acid + L-Glutamate (R02199, EC 2.6.1.42). Catalysed by branched-chain amino acid aminotransferase: ilvE.

Further reactions:
- L-Aspartate => 4-Phospho-L-aspartate. ATP + L-Aspartate <=> ADP + 4-Phospho-L-aspartate (R00480, EC 2.7.2.4). Catalysed by aspartate kinase: lysC (BVwin_03020).
- 4-Phospho-L-aspartate => L-Aspartate 4-semialdehyde. L-Aspartate 4-semialdehyde + Orthophosphate + NADP+ <=> 4-Phospho-L-aspartate + NADPH + H+ (R02291, EC 1.2.1.11). Catalysed by aspartate-semialdehyde dehydrogenase: asd (BVwin_11730).
- Links 2-Oxoglutarate + L-Phenylalanine and L-Glutamate + Phenylpyruvate. L-Phenylalanine + 2-Oxoglutarate <=> Phenylpyruvate + L-Glutamate (R00694, EC 2.6.1.1). Catalysed by aspartate aminotransferase: aatA (BVwin_09960).
- Links 2-Oxoglutarate + L-Tyrosine and L-Glutamate + 3-(4-Hydroxyphenyl)pyruvate. L-Tyrosine + 2-Oxoglutarate <=> 3-(4-Hydroxyphenyl)pyruvate + L-Glutamate (R00734, EC 2.6.1.1). Catalysed by aspartate aminotransferase: aatA.
- 2-Oxoglutarate => Succinyl-CoA. 2-Oxoglutarate + CoA + NAD+ <=> Succinyl-CoA + CO2 + NADH + H+ (R08549, EC 1.2.1.105). Catalysed by 2-oxoglutarate dehydrogenase E1 component: sucA (BVwin_15090); dihydrolipoyl dehydrogenase: pdhD1 (BVwin_05170), pdhD2 (BVwin_15070); 2-oxoglutarate dehydrogenase E2 component (dihydrolipoamide succinyltransferase): sucB (BVwin_15080).
- 2-Oxoadipate => Glutaryl-CoA. 2-Oxoadipate + CoA + NAD+ <=> Glutaryl-CoA + CO2 + NADH + H+ (R01933, EC 1.2.1.-). Catalysed by dihydrolipoyl dehydrogenase: pdhD1, pdhD2; 2-oxoglutarate dehydrogenase E2 component (dihydrolipoamide succinyltransferase): sucB.
- Pyruvate => Acetyl-CoA. Pyruvate + CoA + NAD+ <=> Acetyl-CoA + CO2 + NADH + H+ (R00209, EC 1.2.1.104). Catalysed by pyruvate dehydrogenase E1 component subunit alpha: pdhA (BVwin_05140); pyruvate dehydrogenase E1 component subunit beta: pdhB (BVwin_05150); dihydrolipoyl dehydrogenase: pdhD1, pdhD2; pyruvate dehydrogenase E2 component (dihydrolipoyllysine-residue acetyltransferase): pdhC (BVwin_05160).
- 3-Methyl-2-oxobutanoic acid => 2-Methylpropanoyl-CoA. 3-Methyl-2-oxobutanoic acid + CoA + NAD+ <=> 2-Methylpropanoyl-CoA + CO2 + NADH + H+ (R01210, EC 1.2.1.25). Catalysed by dihydrolipoyl dehydrogenase: pdhD1, pdhD2.
- 2-Oxobutanoate <=> (S)-2-Aminobutanoate. (S)-2-Aminobutanoate + 2-Oxoglutarate <=> 2-Oxobutanoate + L-Glutamate (R10991, EC 2.6.1.42). Catalysed by branched-chain amino acid aminotransferase: ilvE.
- (S)-3-Methyl-2-oxopentanoic acid => (S)-2-Methylbutanoyl-CoA. (S)-3-Methyl-2-oxopentanoic acid + CoA + NAD+ <=> (S)-2-Methylbutanoyl-CoA + CO2 + NADH + H+ (R03171, EC 1.2.1.25). Catalysed by dihydrolipoyl dehydrogenase: pdhD1, pdhD2.
- Oxaloacetate <=> L-Aspartate. L-Aspartate + 2-Oxoglutarate <=> Oxaloacetate + L-Glutamate (R00355, EC 2.6.1.1). Catalysed by aspartate aminotransferase: aatA.
- 4-Methyl-2-oxopentanoate <=> L-Leucine. L-Leucine + 2-Oxoglutarate <=> 4-Methyl-2-oxopentanoate + L-Glutamate (R01090, EC 2.6.1.42). Catalysed by branched-chain amino acid aminotransferase: ilvE.
- 4-Methyl-2-oxopentanoate => 3-Methylbutanoyl-CoA. 4-Methyl-2-oxopentanoate + CoA + NAD+ <=> 3-Methylbutanoyl-CoA + CO2 + NADH + H+ (R01651, EC 1.2.1.25). Catalysed by dihydrolipoyl dehydrogenase: pdhD1, pdhD2.
- Links 2-Oxo-5-methylthiopentanoic acid and Homomethionine. 2-Oxo-5-methylthiopentanoic acid + L-Amino acid <=> Homomethionine + 2-Oxo acid (R08622, EC 2.6.1.-). Catalysed by branched-chain amino acid aminotransferase: ilvE.
- Links 2-Oxo-6-methylthiohexanoic acid and Dihomomethionine. 2-Oxo-6-methylthiohexanoic acid + L-Amino acid <=> Dihomomethionine + 2-Oxo acid (R08626, EC 2.6.1.-). Catalysed by branched-chain amino acid aminotransferase: ilvE.

Modules complete in this genome:
- Ornithine biosynthesis, glutamate => ornithine (M00028)
- Citrate cycle, first carbon oxidation, oxaloacetate => 2-oxoglutarate (M00010)
- Citrate cycle, second carbon oxidation, 2-oxoglutarate => oxaloacetate (M00011)
- Pyruvate oxidation, pyruvate => acetyl-CoA (M00307)
